bin10.fa_assembly.RAST.mdl (vicru93/Community-scale-metabolic-modelling-in-AD): Inorganic Ion Transport and Metabolism
Organism: an organism or community that the file does not name
6 reactions and 9 genes.
The model file names no subsystems; reactions are grouped by the subsystem or pathway that their identifiers have in BiGG, VMH, KEGG or MetaCyc, so a group may be only a fragment of its pathway.

1. potassium irreversible transport via proton symporter, EC 2.A.37.-.-
   H+ [extracellular space] + K+ [extracellular space] ⇌ H+ [cytosol] + K+ [cytosol]
   Genes: (bin10.fa_assembly.RAST.CDS.1831 and bin10.fa_assembly.RAST.CDS.1831_mRNA) or (bin10.fa_assembly.RAST.CDS.1830_mRNA and bin10.fa_assembly.RAST.CDS.1830)

2. Copper-transporting ATPase, EC 3.6.3.-, 3.6.3.4
   H2O [cytosol] + ATP [cytosol] + Cu2+ [cytosol] → ADP [cytosol] + Phosphate [cytosol] + Cu2+ [extracellular space] + H+ [cytosol]
   Genes: bin10.fa_assembly.RAST.CDS.765 and bin10.fa_assembly.RAST.CDS.1706 and bin10.fa_assembly.RAST.CDS.1356 and bin10.fa_assembly.RAST.CDS.953 and bin10.fa_assembly.RAST.CDS.1412

3. Mercury (Hg+2) ABC transporter (periplasm)
   H2O [cytosol] + ATP [cytosol] + Hg2+ [cytosol] → ADP [cytosol] + Phosphate [cytosol] + H+ [cytosol] + Hg2+ [extracellular space]
   Genes: bin10.fa_assembly.RAST.CDS.765 and bin10.fa_assembly.RAST.CDS.1706 and bin10.fa_assembly.RAST.CDS.1356 and bin10.fa_assembly.RAST.CDS.953 and bin10.fa_assembly.RAST.CDS.1412

4. enterobactin Fe(III) binding (spontaneous)
   Enterobactin + fe3 ⇌ Fe-enterochlin  (extracellular space)

5. sulfate-transporting ATPase, EC 3.6.3.25
   H2O [cytosol] + ATP [cytosol] + Sulfate [extracellular space] → ADP [cytosol] + Phosphate [cytosol] + Sulfate [cytosol] + H+ [cytosol]

6. Chloride/proton antiport
   H+ [cytosol] + 2 Cl- [extracellular space] → H+ [extracellular space] + 2 Cl- [cytosol]